One subsystem of GCA_003269275.1 (dienerlab/2026_strain_course), a genome-scale metabolic model of an organism or community that the file does not name: 3 reactions and 3 genes.

- H2O + L-Glutamine + PRPP → PPi + H+ + L-Glutamate + 5-Phosphoribosylamine in the cytosol. 5-phosphoribosylamine:diphosphate phospho-alpha-D-ribosyltransferase (glutamate-amidating) (EC 2.4.2.14), encoded by QLTS01000001_1_612. KEGG R01072; MetaNetX MNXR100287.
- ATP + Glycine + 5-Phosphoribosylamine → Phosphate + H+ + ADP + GAR in the cytosol. 5-Phospho-D-ribosylamine:glycine ligase (ADP-forming) (EC 6.3.4.13), encoded by QLTS01000001_1_608. KEGG R04144; MetaNetX MNXR103139.
- ATP + 5'-Phosphoribosylformylglycinamidine → Phosphate + H+ + ADP + AIR in the cytosol. 2-(Formamido)-N1-(5-phosphoribosyl)acetamidine cyclo-ligase (ADP-forming) (EC 6.3.3.1), encoded by QLTS01000001_1_611. MetaNetX MNXR108734.

Subsystem: 5-aminoimidazole ribonucleotide biosynthesis II